One subsystem of Path2Models BMID000000141614, a genome-scale metabolic model of Acetobacter pasteurianus IFO 3283-22: 24 reactions and 26 genes.
The model assigns no subsystems; reactions are grouped by the KEGG pathway of their KEGG reaction, so a group may be only a fragment of its pathway. Arrows are two-way because the pipeline did not curate directions.

1. 5-phosphoribosylamine:diphosphate phospho-alpha-D-ribosyltransferase (glutamate-amidating), EC 2.4.2.14
   H2O + L-glutamine zwitterion + 5-phosphoribosyl diphosphate ⇌ diphosphate(3-) + 5-phosphonato-D-ribosylaminium(1-) + L-glutamate  (intracellular)
   Genes: APA22_24520

2. hydrogen-carbonate:L-glutamine amido-ligase (ADP-forming, carbamate-phosphorylating), EC 6.3.5.5
   H2O + 2 ATP + L-glutamine zwitterion + bicarbonate ⇌ 2 H(+) + carbamoyl phosphate(2-) + 2 ADP + L-glutamate + phosphate  (intracellular)
   Genes: APA22_09870 or APA22_09880

3. carbamoyl-phosphate:L-aspartate carbamoyltransferase, EC 2.1.3.2
   H(+) + N-carbamoyl-L-aspartate(2-) + phosphate ⇌ carbamoyl phosphate(2-) + L-aspartate(1-)  (intracellular)
   Genes: APA22_07610

4. IMP:L-aspartate ligase (GDP-forming), EC 6.3.4.4
   H(+) + IMP(2-) + L-aspartate(1-) + GTP ⇌ 2 H(+) + GDP(2-) + N(6)-(1,2-dicarboxylatoethyl)-AMP(4-) + phosphate  (intracellular)
   Genes: APA22_03160

5. N6-(1,2-dicarboxyethyl)AMP AMP-lyase (fumarate-forming), EC 4.3.2.2
   AMP + fumarate(2-) ⇌ N(6)-(1,2-dicarboxylatoethyl)-AMP(4-)  (intracellular)
   Genes: APA22_12070

6. L-aspartate:L-glutamine amido-ligase (AMP-forming), EC 6.3.5.4
   H2O + ATP + L-glutamine zwitterion + L-aspartate(1-) ⇌ H(+) + diphosphate(3-) + AMP + L-asparagine zwitterion + L-glutamate  (intracellular)
   Genes: APA22_17360 or APA22_15480 or APA22_19810 or APA22_19820 or APA22_21620

7. L-Asparagine amidohydrolase, EC 3.5.1.1, 3.5.1.38, 3.5.5.4
   NH4(+) + L-aspartate(1-) ⇌ L-asparagine zwitterion + H2O  (intracellular)
   Genes: APA22_15480 or APA22_17360

8. L-aspartate:ammonia ligase (AMP-forming), EC 6.3.1.1, 6.3.5.4
   H(+) + diphosphate(3-) + AMP + L-asparagine zwitterion ⇌ NH4(+) + ATP + L-aspartate(1-)  (intracellular)
   Genes: APA22_15480 or APA22_17360

9. L-aspartate 4-carboxy-lyase (L-alanine-forming), EC 4.1.1.12
   H(+) + L-aspartate(1-) ⇌ CO(2) + L-alanine zwitterion  (intracellular)
   Genes: APA22_04430 or APA22_15490

10. L-Alanine:2-oxoglutarate aminotransferase, EC 2.6.1.2
   pyruvate + L-glutamate ⇌ 2-oxoglutarate + L-alanine zwitterion  (intracellular)
   Genes: APA22_19530 or APA22_19540 or APA22_20750

11. L-Aspartate:2-oxoglutarate aminotransferase, EC 2.6.1.1
   oxaloacetate + L-glutamate ⇌ 2-oxoglutarate + L-aspartate(1-)  (intracellular)
   Genes: APA22_19530 or APA22_19540 or APA22_20750

12. L-Glutamate:NADP+ oxidoreductase (transaminating), EC 1.4.1.13
   H(+) + 2-oxoglutarate + L-glutamine zwitterion + NADPH ⇌ NADP(+) + 2 L-glutamate  (intracellular)
   Genes: APA22_19810 or APA22_19820 or APA22_21620 or APA22_19530 or APA22_19540 or APA22_20750 or APA22_17360

13. L-glutamate:NAD+ oxidoreductase (transaminating), EC 1.4.1.14
   H(+) + NADH(2-) + 2-oxoglutarate + L-glutamine zwitterion ⇌ NAD(+) + 2 L-glutamate  (intracellular)
   Genes: APA22_19810 or APA22_19820 or APA22_21620 or APA22_19530 or APA22_19540 or APA22_20750 or APA22_17360

14. L-Glutamate:ammonia ligase (ADP-forming), EC 6.3.1.2
   H(+) + L-glutamine zwitterion + ADP + phosphate ⇌ NH4(+) + ATP + L-glutamate  (intracellular)
   Genes: APA22_06310

15. (S)-1-pyrroline-5-carboxylate:NAD+ oxidoreductase, EC 1.5.1.-, 1.5.1.12
   2 H2O + (S)-1-pyrroline-5-carboxylate + NAD(+) ⇌ H(+) + NADH(2-) + L-glutamate  (intracellular)
   Genes: APA22_07050

16. (S)-1-pyrroline-5-carboxylate:NADP+ oxidoreductase, EC 1.5.1.12
   2 H2O + (S)-1-pyrroline-5-carboxylate + NADP(+) ⇌ H(+) + NADPH + L-glutamate  (intracellular)
   Genes: APA22_07050

17. L-glutamine:D-fructose-6-phosphate isomerase (deaminating), EC 2.6.1.16
   L-glutamine zwitterion + beta-D-fructofuranose 6-phosphate(2-) ⇌ 2-ammonio-2-deoxy-D-glucopyranose 6-phosphate(1-) + L-glutamate  (intracellular)
   Genes: APA22_16160

18. L-Glutamine amidohydrolase, EC 1.4.1.13, 1.4.7.1, 3.5.1.2, 3.5.1.38, 4.3.3.6, 6.3.5.4, 6.3.5.5
   H2O + L-glutamine zwitterion ⇌ NH4(+) + L-glutamate  (intracellular)
   Genes: APA22_06310

19. L-glutamate:NAD+ oxidoreductase (deaminating), EC 1.4.1.2, 1.4.1.3, 1.4.1.4
   H2O + NAD(+) + L-glutamate ⇌ H(+) + NADH(2-) + NH4(+) + 2-oxoglutarate  (intracellular)
   Genes: APA22_19530 or APA22_19540 or APA22_19810 or APA22_19820 or APA22_20750 or APA22_21620

20. L-Glutamate:NADP+ oxidoreductase (deaminating), EC 1.4.1.13, 1.4.1.2, 1.4.1.3, 1.4.1.4
   H2O + NADP(+) + L-glutamate ⇌ H(+) + NH4(+) + 2-oxoglutarate + NADPH  (intracellular)
   Genes: APA22_19530 or APA22_19540 or APA22_19810 or APA22_19820 or APA22_20750 or APA22_21620

21. Succinate-semialdehyde:NAD+ oxidoreductase, EC 1.2.1.16, 1.2.1.24
   2 H(+) + NADH(2-) + succinate(2-) ⇌ 4-oxobutanoate + H2O + NAD(+)  (intracellular)
   Genes: APA22_00240 or APA22_13150 or APA22_20540 or APA22_22400 or APA22_40440

22. Succinate-semialdehyde:NADP+ oxidoreductase, EC 1.2.1.16, 1.2.1.79
   2 H(+) + succinate(2-) + NADPH ⇌ 4-oxobutanoate + H2O + NADP(+)  (intracellular)
   Genes: APA22_00240 or APA22_13150 or APA22_20540 or APA22_22400 or APA22_40440

23. L-Citrulline:L-aspartate ligase (AMP-forming), EC 6.3.4.5
   H(+) + diphosphate(3-) + AMP + (N(omega)-L-arginino)succinate(1-) ⇌ L-citrulline zwitterion + ATP + L-aspartate(1-)  (intracellular)
   Genes: APA22_14980

24. 2-(Nomega-L-arginino)succinate arginine-lyase (fumarate-forming), EC 4.3.2.1
   L-argininium(1+) + fumarate(2-) ⇌ (N(omega)-L-arginino)succinate(1-)  (intracellular)
   Genes: APA22_08650

Subsystem: Alanine, aspartate and glutamate metabolism